One subsystem of AGORA2 Mycobacterium tuberculosis H37Rv, a genome-scale metabolic model of Mycobacterium tuberculosis H37Rv, version 2.01: 6 reactions and 8 genes.
Reactions are grouped by the subsystem they have in other AGORA2 strains.

1. (5-Glutamyl)-peptide:amino-acid 5-glutamyltransferase, EC 2.3.2.2
   L-3-Cyanoalanine + L-glutamate + H+ <=> gamma-Glutamyl-beta-cyanoalanine + H2O  (cytoplasm)
   Genes: Mycobacterium_tuberculosis_H37Rv.RAST.CDS.844 or Mycobacterium_tuberculosis_H37Rv.RAST.CDS.2634 or Mycobacterium_tuberculosis_H37Rv.RAST.CDS.843

2. (5-Glutamyl)-peptide:amino-acid 5-glutamyltransferase, EC 2.3.2.2
   L-3-Cyanoalanine + L-glutamate + 2 H+ => gamma-Glutamyl-3-aminopropiononitrile + CO2 + H2O  (cytoplasm)
   Genes: Mycobacterium_tuberculosis_H37Rv.RAST.CDS.843 or Mycobacterium_tuberculosis_H37Rv.RAST.CDS.844 or Mycobacterium_tuberculosis_H37Rv.RAST.CDS.2634

3. Alanyl Aminopeptidase (Cys-Gly), EC 3.4.11.1, 3.4.11.2, 3.4.11.23, 3.4.13.-, 3.4.13.18
   L-cysteinylglycine + H2O => L-cysteine + Glycine  (cytoplasm)
   Genes: Mycobacterium_tuberculosis_H37Rv.RAST.CDS.3142 or Mycobacterium_tuberculosis_H37Rv.RAST.CDS.800 or Mycobacterium_tuberculosis_H37Rv.RAST.CDS.2427 or Mycobacterium_tuberculosis_H37Rv.RAST.CDS.2792 or Mycobacterium_tuberculosis_H37Rv.RAST.CDS.2719

4. Gamma-Glutamylcysteine Synthetase, EC 6.3.2.2
   ATP + L-cysteine + L-glutamate => ADP + gamma-L-Glutamyl-L-cysteine + H+ + phosphate  (cytoplasm)

5. Glutathione Synthetase, EC 6.3.2.3
   ATP + gamma-L-Glutamyl-L-cysteine + Glycine => ADP + Reduced glutathione + H+ + phosphate  (cytoplasm)

6. Gamma-glutamyltransferase, EC 2.3.2.2
   L-cysteinylglycine + L-glutamate => Reduced glutathione + H2O  (cytoplasm)
   Genes: Mycobacterium_tuberculosis_H37Rv.RAST.CDS.2634 or Mycobacterium_tuberculosis_H37Rv.RAST.CDS.844 or Mycobacterium_tuberculosis_H37Rv.RAST.CDS.843

Genes: Mycobacterium_tuberculosis_H37Rv.RAST.CDS.844, Mycobacterium_tuberculosis_H37Rv.RAST.CDS.2634, Mycobacterium_tuberculosis_H37Rv.RAST.CDS.843, Mycobacterium_tuberculosis_H37Rv.RAST.CDS.3142, Mycobacterium_tuberculosis_H37Rv.RAST.CDS.800, Mycobacterium_tuberculosis_H37Rv.RAST.CDS.2427, Mycobacterium_tuberculosis_H37Rv.RAST.CDS.2792, Mycobacterium_tuberculosis_H37Rv.RAST.CDS.2719

Subsystem: Glutathione metabolism